One subsystem of filtered-Reactions.tbl (DriesClose/Validation-PaRMMoSaHN), a genome-scale metabolic model of an organism or community that the file does not name: 4 reactions and 3 genes.

1. L-methionine methanethiol-lyase (deaminating;2-oxobutanoate-forming), EC 4.4.1.11
   H2O + L-Methionine → NH3 + MTTL + 2-Oxobutyrate  (cytosol)
   Genes: KMAKEL_01360 or KMAKEL_02960 or KMAKEL_12675
   KEGG R00654; MetaNetX MNXR101474

2. Selenomethionine methanethiol-lyase (deaminating), EC 4.4.1.11
   H2O + Selenomethionine ⇌ NH3 + 2-Oxobutyrate + Methaneselenol  (cytosol)
   Genes: KMAKEL_01360 or KMAKEL_02960 or KMAKEL_12675
   KEGG R04770; MetaNetX MNXR109104

3. L-methionine methanethiol-lyase, EC 4.4.1.11
   L-Methionine ⇌ MTTL + 2-Aminobut-2-enoate  (cytosol)
   Genes: KMAKEL_01360 or KMAKEL_02960 or KMAKEL_12675
   KEGG R08635; MetaNetX MNXR112155

4. 2-Aminobut-2-enoate aminohydrolase (spontaneous), EC 4.4.1.2
   H2O + 2-Aminobut-2-enoate → NH3 + 2-Oxobutyrate  (cytosol)
   Genes: KMAKEL_01360 or KMAKEL_02960 or KMAKEL_12675
   KEGG R08637; MetaNetX MNXR112157

Subsystem: seleno-amino acid detoxification and volatilization I